One subsystem of AGORA2 Clostridium symbiosum WAL 14163, a genome-scale metabolic model of Clostridium symbiosum WAL 14163, version 2.01: 3 reactions and 6 genes.

1. 5-deoxy-glucuronate isomerase (EC 5.3.1.-), EC 5.3.1.30
   5-Deoxy glucuronic acid <=> 2-deoxy-5-keto-D-gluconic acid  (cytosol)
   Genes: 742740.3.peg.4872

2. 2-Deoxy-5-Keto-D-gluconate kinase, EC 2.7.1.92
   ATP + 2-deoxy-5-keto-D-gluconic acid => ADP + 6-phosphonato-5-dehydro-2-deoxy-D-gluconate(3-) + H+  (cytosol)
   Genes: (742740.3.peg.2823 and 742740.3.peg.4872) or (742740.3.peg.2984 and 742740.3.peg.4872) or (742740.3.peg.4872 and 742740.3.peg.4911)

3. inositol 2 dehydrogenase, EC 1.1.1.18
   myo-inositol + NAD+ => 2-Inosose + H+ + NADH  (cytosol)
   Genes: 742740.3.peg.3598 or 742740.3.peg.518

Genes: 742740.3.peg.4872, 742740.3.peg.2823, 742740.3.peg.2984, 742740.3.peg.4911, 742740.3.peg.3598, 742740.3.peg.518

Subsystem: Inositol phosphate metabolism